AGORA2 Escherichia coli KTE226: Tetrahydrobiopterin metabolism
Organism: Escherichia coli KTE226
3 reactions and 2 genes.

1. 6, 7-Dihydropteridine Reductase, EC 1.5.1.34
   6,7-dihydrobiopterin + H+ + NADH => NAD+ + 5,6,7,8-tetrahydrobiopterin  (cytosol)
   Genes: A17Q_RS17550

2. GTP Cyclohydrolase I, EC 3.5.4.16
   GTP + H2O => 7,8-dihydroneopterin 3-triphosphate(4-) + Formate + H+  (cytosol)
   Genes: 1181772.3.2415_1.peg

3. NADPH:6, 7-Dihydropteridine Oxidoreductase Ec:1.5.1.34
   6,7-dihydrobiopterin + H+ + NADPH => NADP+ + 5,6,7,8-tetrahydrobiopterin  (cytosol)
   Genes: A17Q_RS17550